One subsystem of C_comes_ATCC27758 (cumbof/muODE), a genome-scale metabolic model of an organism or community that the file does not name: 5 reactions and 1 gene.

1. glutamine racemase, EC 5.1.1.10, 5.1.1.1
   L-Glutamine <-> D-Glutamine  (cytosol)
   Genes: NZ_DS499516_1_235

2. serine racemase, EC 5.1.1.10, 5.1.1.1
   L-Serine <-> D-Serine  (cytosol)
   Genes: NZ_DS499516_1_235

3. ornithine racemase, EC 5.1.1.10, 5.1.1.1
   Ornithine <-> D-Ornithine  (cytosol)
   Genes: NZ_DS499516_1_235

4. 2-Amino-3-mercaptopropionic acid racemase, EC 5.1.1.10, 5.1.1.1
   L-Cysteine <-> D-Cysteine  (cytosol)
   Genes: NZ_DS499516_1_235

5. amino-acid racemase, EC 5.1.1.10, 5.1.1.1
   L-Amino acid <-> D-Amino acid  (cytosol)
   Genes: NZ_DS499516_1_235

Subsystem: vancomycin resistance II